Pathway: Methane metabolism - Enterobacter sp. DSM 30060
KEGG pathway ens00680
Organism: Enterobacter sp. DSM 30060 (Prokaryotes > Bacteria > Enterobacteria > Enterobacter)
Projected from a reference pathway through KEGG orthologs, so not all of it need apply to this organism.
Class: Metabolism > Energy metabolism

Methane is metabolized principally by methanotrophs and methanogens in the global carbon cycle. Methanotrophs consume methane as the only source of carbon, while methanogens produce methane as a metabolic byproduct. Methylotrophs, which are microorganisms that can obtain energy for growth by oxidizing one-carbon compounds, such as methanol and methane, are situated between methanotrophs and methanogens. Methanogens can obtain energy for growth by converting a limited number of substrates to methane under anaerobic conditions. Three types of methanogenic pathways are known: CO2 to methane, methanol to methane, and acetate to methane. Methanogens use 2-mercaptoethanesulfonate (CoM; coenzyme M) as the terminal methyl carrier in methanogenesis and have four enzymes for CoM biosynthesis. Coenzyme B-Coenzyme M heterodisulfide reductase (Hdr), requiring for the final reaction steps of methanogenic pathway, is divided into two types: cytoplasmic HdrABC in most methanogens and membrane-bound HdrED in Methanosarcina species. In methanotrophs and methyltrophs methane is oxidized to form formaldehyde, which is at the diverging point for further oxidation to CO2 for energy source and assimilation for biosynthesis. There are three pathways that convert formaldehyde to C2 or C3 compounds: serine pathway, ribulose monophosphate pathway, and xylulose monophosphate pathway. The first two pathways are found in prokaryotes and the third is found in yeast. As a special case of methylotrophs, various amines can be used as carbon sources in trimethylamine metabolism.

Serine biosynthesis, glycerate-3P => serine (module M00020, complete in this genome)
Step 1: 3-Phospho-D-glycerate => 3-Phosphonooxypyruvate. 3-Phospho-D-glycerate + NAD+ <=> 3-Phosphonooxypyruvate + NADH + H+ (R01513, EC 1.1.1.95). Catalysed by D-3-phosphoglycerate dehydrogenase / 2-oxoglutarate reductase: serA (HWQ15_03960), HWQ15_06755.
Step 2: 3-Phosphonooxypyruvate => O-Phospho-L-serine. O-Phospho-L-serine + 2-Oxoglutarate <=> 3-Phosphonooxypyruvate + L-Glutamate (R04173, EC 2.6.1.52). Catalysed by phosphoserine aminotransferase: serC (HWQ15_15925).
Step 3: O-Phospho-L-serine => L-Serine. O-Phospho-L-serine + H2O <=> L-Serine + Orthophosphate (R00582, EC 3.1.3.3). Catalysed by phosphoserine phosphatase: serB (HWQ15_11665).

Formaldehyde assimilation, xylulose monophosphate pathway (module M00344, partly present)
Step 1: Formaldehyde => Glycerone. Reaction R01440. No gene is listed for this step.
Step 2: Glycerone => Glycerone phosphate. Reaction R01011. No gene is listed for this step.
Step 3: Glycerone phosphate <=> D-Fructose 1,6-bisphosphate. D-Fructose 1,6-bisphosphate <=> Glycerone phosphate + D-Glyceraldehyde 3-phosphate (R01068, EC 4.1.2.13). Catalysed by fructose-bisphosphate aldolase, class II: fbaA (HWQ15_03990), HWQ15_10025; fructose-bisphosphate aldolase, class I: fbaB (HWQ15_00210).
Step 4: D-Fructose 1,6-bisphosphate => D-Fructose 6-phosphate. D-Fructose 1,6-bisphosphate + H2O <=> D-Fructose 6-phosphate + Orthophosphate (R00762, EC 3.1.3.11). Catalysed by fructose-1,6-bisphosphatase II: glpX (HWQ15_07595); fructose-1,6-bisphosphatase I: fbp (HWQ15_10860).

Further reactions
- Glycine => L-Serine. 5,10-Methylenetetrahydrofolate + Glycine + H2O <=> Tetrahydrofolate + L-Serine (R00945, EC 2.1.2.1). Catalysed by glycine hydroxymethyltransferase: HWQ15_02175.
- 2-Phospho-D-glycerate <=> Phosphoenolpyruvate. 2-Phospho-D-glycerate <=> Phosphoenolpyruvate + H2O (R00658, EC 4.2.1.11). Catalysed by enolase 1/2/3: eno (HWQ15_03310).
- Phosphoenolpyruvate => Oxaloacetate. Orthophosphate + Oxaloacetate <=> H2O + Phosphoenolpyruvate + CO2 (R00345, EC 4.1.1.31). Catalysed by phosphoenolpyruvate carboxylase: ppc (HWQ15_07495).
- Oxaloacetate => (S)-Malate. (S)-Malate + NAD+ <=> Oxaloacetate + NADH + H+ (R00342, EC 1.1.1.37). Catalysed by malate dehydrogenase: mdh (HWQ15_05575).
- Acetate <=> Acetyl phosphate. ATP + Acetate <=> ADP + Acetyl phosphate (R00315, EC 2.7.2.1). Catalysed by acetate kinase: ackA (HWQ15_00905).
- Acetyl phosphate <=> Acetyl-CoA. Acetyl-CoA + Orthophosphate <=> CoA + Acetyl phosphate (R00230, EC 2.3.1.8). Catalysed by phosphate acetyltransferase: pta (HWQ15_00910).
- Acetate <=> Acetyl-CoA. ATP + Acetate + CoA <=> AMP + Diphosphate + Acetyl-CoA (R00235, EC 6.2.1.1). Catalysed by acetyl-CoA synthetase: acs (HWQ15_09990).
- (2R)-3-Sulfolactate => 3-Sulfopyruvate. (2R)-3-Sulfolactate + NAD+ <=> 3-Sulfopyruvate + NADH + H+ (R07136, EC 1.1.1.37). Catalysed by malate dehydrogenase: mdh.
- D-Fructose 6-phosphate => D-Fructose 1,6-bisphosphate. ATP + D-Fructose 6-phosphate <=> ADP + D-Fructose 1,6-bisphosphate (R00756, EC 2.7.1.11). Catalysed by 6-phosphofructokinase 1: pfkA (HWQ15_07635); 6-phosphofructokinase 2: pfkB (HWQ15_17275).
- L-Serine => 5,10-Methylenetetrahydromethanopterin. L-Serine + 5,6,7,8-Tetrahydromethanopterin <=> 5,10-Methylenetetrahydromethanopterin + Glycine + H2O (R09099, EC 2.1.2.1). Catalysed by glycine hydroxymethyltransferase: HWQ15_02175.
- 2-Phospho-D-glycerate <=> 3-Phospho-D-glycerate (R01518, EC 5.4.2.11, 5.4.2.12). Catalysed by 2,3-bisphosphoglycerate-dependent phosphoglycerate mutase: gpmA (HWQ15_15010); 2,3-bisphosphoglycerate-independent phosphoglycerate mutase: gpmM (HWQ15_09090); 2,3-bisphosphoglycerate-dependent phosphoglycerate mutase: gpmB (HWQ15_11710).
- Formate => CO2. Formate + NAD+ <=> H+ + CO2 + NADH (R00519, EC 1.17.1.9). Catalysed by formate dehydrogenase major subunit: fdnG (HWQ15_07770); formate dehydrogenase iron-sulfur subunit: fdxH (HWQ15_07775); formate dehydrogenase subunit gamma: fdoI (HWQ15_07780).
- CO2 => Formate. CO2 + Hydrogen <=> Formate (R12754, EC 1.17.98.5). Catalysed by formate dehydrogenase (hydrogenase) / hydrogen-dependent carbon dioxide reductase: fdhF (HWQ15_10010), fdhF (HWQ15_17500).
- Pyruvate => Phosphoenolpyruvate. ATP + Pyruvate + H2O <=> AMP + Phosphoenolpyruvate + Orthophosphate (R00199, EC 2.7.9.2). Catalysed by pyruvate, water dikinase: ppsA (HWQ15_17415).
- S-(Hydroxymethyl)glutathione => S-Formylglutathione. S-(Hydroxymethyl)glutathione + NAD+ <=> S-Formylglutathione + NADH + H+ (R06983, EC 1.1.1.284). Catalysed by S-(hydroxymethyl)glutathione dehydrogenase / alcohol dehydrogenase: HWQ15_19215.
- S-Formylglutathione => Formate. S-Formylglutathione + H2O <=> Formate + Glutathione (R00527, EC 3.1.2.12). Catalysed by S-formylglutathione hydrolase: fghA (HWQ15_00450).

Modules complete in this genome
- Serine biosynthesis, glycerate-3P => serine (M00020)
